# Metabolic pathways - Sturnira hondurensis (part 7 of 13)
KEGG pathway shon01100
Organism: Sturnira hondurensis (Eukaryotes > Animals > Mammals > Chiroptera)
Projected from a reference pathway through KEGG orthologs, so not all of it need apply to this organism.

## Further reactions
* Glycerone <=> Glycerone phosphate. ATP + Glycerone <=> ADP + Glycerone phosphate (R01011, EC 2.7.1.29). Catalysed by triose/dihydroxyacetone kinase / FAD-AMP lyase (cyclizing): TKFC (118996904).
* L-Arginine <=> Agmatine. L-Arginine <=> Agmatine + CO2 (R00566, EC 4.1.1.19). Catalysed by arginine decarboxylase: AZIN2 (118997704).
* (S)-Malate <=> Pyruvate + CO2. (S)-Malate + NADP+ <=> Pyruvate + CO2 + NADPH + H+ (R00216, EC 1.1.1.40). Catalysed by malate dehydrogenase (oxaloacetate-decarboxylating)(NADP+): ME1 (118982399), ME3 (118984747).
* Sulfate <=> Adenylyl sulfate. ATP + Sulfate <=> Diphosphate + Adenylyl sulfate (R00529, EC 2.7.7.4). Catalysed by 3'-phosphoadenosine 5'-phosphosulfate synthase: PAPSS1 (118977096), PAPSS2 (118987935).
* Adenylyl sulfate <=> 3'-Phosphoadenylyl sulfate. ATP + Adenylyl sulfate <=> ADP + 3'-Phosphoadenylyl sulfate (R00509, EC 2.7.1.25). Catalysed by 3'-phosphoadenosine 5'-phosphosulfate synthase: PAPSS1, PAPSS2.
* 2,5-Dioxopentanoate <=> 2-Oxoglutarate. 2,5-Dioxopentanoate + NADP+ + H2O <=> 2-Oxoglutarate + NADPH + H+ (R00264, EC 1.2.1.3). Catalysed by aldehyde dehydrogenase (NAD+): ALDH1B1, 118981744, ALDH2, ALDH3A2.
* Phenylpyruvate <=> L-Phenylalanine. L-Phenylalanine + 2-Oxoglutarate <=> Phenylpyruvate + L-Glutamate (R00694, EC 2.6.1.1, 2.6.1.5). Catalysed by tyrosine aminotransferase: TAT; aspartate aminotransferase, cytoplasmic: GOT1, GOT1L1; aspartate aminotransferase, mitochondrial: GOT2.
* L-Glutamate 5-semialdehyde <=> L-Glutamate. L-Glutamate 5-semialdehyde + NADP+ + H2O <=> L-Glutamate + NADPH + H+ (R13148, EC 1.2.1.88). Catalysed by 1-pyrroline-5-carboxylate dehydrogenase: ALDH4A1 (118986284).
* D-Mannose 6-phosphate <=> 3-Deoxy-D-glycero-D-galacto-non-2-ulopyranosonate 9-phosphate. Phosphoenolpyruvate + D-Mannose 6-phosphate + H2O <=> 3-Deoxy-D-glycero-D-galacto-non-2-ulopyranosonate 9-phosphate + Orthophosphate (R11439, EC 2.5.1.132). Catalysed by sialic acid synthase: NANS.
* 3-Deoxy-D-glycero-D-galacto-non-2-ulopyranosonate <=> CMP-3-deoxy-D-glycero-D-galacto-non-2-ulopyranosonate. CTP + 3-Deoxy-D-glycero-D-galacto-non-2-ulopyranosonate <=> Diphosphate + CMP-3-deoxy-D-glycero-D-galacto-non-2-ulopyranosonate (R11441, EC 2.7.7.92). Catalysed by N-acylneuraminate/3-deoxy-D-glycero-D-galacto-nononate cytidylyltransferase: CMAS.
* UDP-glucuronate <=> UDP-D-xylose. UDP-glucuronate <=> UDP-D-xylose + CO2 (R01384, EC 4.1.1.35). Catalysed by UDP-glucuronate decarboxylase: UXS1 (118992939).
* myo-Inositol <=> D-Glucuronate. myo-Inositol + Oxygen <=> D-Glucuronate + H2O (R01184, EC 1.13.99.1). Catalysed by inositol oxygenase: MIOX (118988834).
* N-Acetyl-D-glucosamine <=> N-Acetyl-D-glucosamine 6-phosphate. ATP + N-Acetyl-D-glucosamine <=> ADP + N-Acetyl-D-glucosamine 6-phosphate (R01201, EC 2.7.1.59). Catalysed by N-acetylglucosamine kinase: NAGK (118988483).
* L-Ornithine <=> Putrescine. L-Ornithine <=> Putrescine + CO2 (R00670, EC 4.1.1.17). Catalysed by ornithine decarboxylase: ODC1 (118988761), 118994472.
* Lc3Cer <=> Paragloboside. UDP-D-galactose + Lc3Cer <=> UDP + Paragloboside (R05977, EC 2.4.1.275, 2.4.1.-). Catalysed by beta-1,4-galactosyltransferase 1: B4GALT1; beta-1,4-galactosyltransferase 2: B4GALT2; beta-1,4-galactosyltransferase 3: B4GALT3; beta-1,4-galactosyltransferase 4: B4GALT4 (118986581).
* Hexadecanoic acid <=> Palmitoyl-CoA. ATP + Hexadecanoic acid + CoA <=> AMP + Palmitoyl-CoA + Diphosphate (R01280, EC 6.2.1.3). Catalysed by long-chain-fatty-acid---CoA ligase: ACSL3 (118975444), ACSL4 (118984179), ACSL6 (118990111), ACSL1 (118993076), ACSL5 (118999412); long-chain-fatty-acid---CoA ligase: ACSBG2 (118984636), ACSBG1 (118991861).
* Ubiquinone + NADH + H+ => Ubiquinol + NAD+. Ubiquinone + NADH + H+ + 4 H+ <=> Ubiquinol + NAD+ + 4 H+ (R11945, EC 7.1.1.2). Catalysed by NADH dehydrogenase (ubiquinone) Fe-S protein 1: NDUFS1 (118985196); NADH dehydrogenase (ubiquinone) Fe-S protein 2: NDUFS2 (118979091); NADH dehydrogenase (ubiquinone) Fe-S protein 3: NDUFS3 (118974553); NADH dehydrogenase (ubiquinone) Fe-S protein 7: NDUFS7 (118984404); NADH dehydrogenase (ubiquinone) Fe-S protein 8: NDUFS8 (118998384); NADH dehydrogenase (ubiquinone) flavoprotein 1: NDUFV1 (118998376); NADH dehydrogenase (ubiquinone) flavoprotein 2: 118977219, NDUFV2 (118989984).
* Ubiquinone + Succinate <=> Ubiquinol + Fumarate (R13223, EC 1.3.5.1). Catalysed by succinate dehydrogenase (ubiquinone) flavoprotein subunit: SDHA; succinate dehydrogenase (ubiquinone) iron-sulfur subunit: SDHB.
* D-Ribose 5-phosphate <=> 5-Phospho-alpha-D-ribose 1-diphosphate. ATP + D-Ribose 5-phosphate <=> AMP + 5-Phospho-alpha-D-ribose 1-diphosphate (R01049, EC 2.7.6.1). Catalysed by ribose-phosphate pyrophosphokinase: 118982324, PRPS2 (118987226), PRPS1 (118998546).
* (Glc)3 (GlcNAc)2 (Man)9 (PP-Dol)1 + Protein asparagine <=> Dolichyl diphosphate + (Glc)3 (GlcNAc)2 (Man)9 (Asn)1. Protein asparagine + G00008 <=> Dolichyl diphosphate + G00009 (R05976, EC 2.4.99.18). Catalysed by dolichyl-diphosphooligosaccharide---protein glycosyltransferase subunit 4: OST4 (119001356); dolichyl-diphosphooligosaccharide---protein glycosyltransferase: STT3A (118981404), STT3B (119004099); dolichyl-diphosphooligosaccharide---protein glycosyltransferase subunit 1 (ribophorin I): RPN1 (118978326); dolichyl-diphosphooligosaccharide---protein glycosyltransferase subunit 2 (ribophorin II): RPN2 (118985449); dolichyl-diphosphooligosaccharide---protein glycosyltransferase subunit DAD1/OST2: DAD1 (118980882); dolichyl-diphosphooligosaccharide---protein glycosyltransferase subunit DDOST/WBP1: DDOST (118977862).
* ADP + Orthophosphate <=> ATP + H2O. ATP + H2O <=> ADP + Orthophosphate (R00086, EC 3.6.1.15, 3.6.1.5, 3.6.1.-). Catalysed by adenosinetriphosphatase: ENTPD2 (118980098); apyrase: ENTPD3 (118976189), ENTPD8 (118980251), ENTPD1 (118990299); nucleoside-triphosphatase: NTPCR (118996707).
* Malonyl-[acyl-carrier protein] + Hexadecanoyl-[acp] <=> 3-Oxostearoyl-[acp]. Hexadecanoyl-[acp] + Malonyl-[acyl-carrier protein] <=> 3-Oxostearoyl-[acp] + Acyl-carrier protein + CO2 (R07762, EC 2.3.1.179, 2.3.1.199). Catalysed by 3-oxoacyl-[acyl-carrier-protein] synthase II: OXSM; elongation of very long chain fatty acids protein 6: ELOVL6 (118977157).
* Tetradecanoyl-[acp] <=> Tetradecanoic acid. Tetradecanoyl-[acp] + H2O <=> Acyl-carrier protein + Tetradecanoic acid (R08159, EC 3.1.2.14). Catalysed by fatty acid synthase, animal type: FASN.
* Hexadecanoyl-[acp] <=> Hexadecanoic acid. Hexadecanoyl-[acp] + H2O <=> Acyl-carrier protein + Hexadecanoic acid (R01706, EC 2.3.1.85). Catalysed by fatty acid synthase, animal type: FASN.
* Hexadecanoic acid <=> Palmitoyl-CoA. Palmitoyl-CoA + H2O <=> CoA + Hexadecanoic acid (R01274, EC 3.1.2.2, 3.1.2.22). Catalysed by acyl-coenzyme A thioesterase 1/2/4: 118976680; palmitoyl-protein thioesterase: PPT1 (118977674), PPT2 (118991458); acyl-coenzyme A thioesterase 7: ACOT7 (118998139).
* Palmitoyl-CoA + Retinol <=> CoA + Retinyl palmitate (R02367, EC 2.3.1.76). Catalysed by diacylglycerol O-acyltransferase 1: DGAT1; diacylglycerol O-acyltransferase 2-like protein 4: AWAT2 (118996721).
* Links Retinyl palmitate and Hexadecanoic acid + Retinol. Retinyl palmitate + H2O <=> Retinol + Hexadecanoic acid (R02368, EC 3.1.1.-). Catalysed by patatin-like phospholipase domain-containing protein 4: PNPLA4 (118974327).
* Retinol <=> Retinal. Retinol + NAD+ <=> Retinal + NADH + H+ (R02124, EC 1.1.1.1, 1.1.1.105). Catalysed by S-(hydroxymethyl)glutathione dehydrogenase / alcohol dehydrogenase: ADH5 (118982182); retinol dehydrogenase / 3alpha-hydroxysteroid dehydrogenase: DHRS9; retinol dehydrogenase 16: RDH16 (118976010); alcohol dehydrogenase 1/7: ADH7 (118979957); alcohol dehydrogenase 6: ADH6 (118982186); all-trans-retinol dehydrogenase (NAD+): SDR16C5 (118974971); dehydrogenase/reductase SDR family member 7C: DHRS7C (118974658).
* Retinal <=> beta-Carotene. beta-Carotene + Oxygen <=> 2 Retinal (R00032, EC 1.13.11.63). Catalysed by beta-carotene 15,15'-dioxygenase: BCO1 (118981179).
* Retinal <=> Retinoate. Retinal + NAD+ + H2O <=> Retinoate + NADH + H+ (R02123, EC 1.2.1.36). Catalysed by retinal dehydrogenase: ALDH1A3 (118992025), ALDH1A2 (118992256), ALDH1A1 (118997813).
* Retinoate <=> all-trans-4-Hydroxyretinoic acid. Retinoate + [Reduced NADPH---hemoprotein reductase] + Oxygen <=> all-trans-4-Hydroxyretinoic acid + [Oxidized NADPH---hemoprotein reductase] + H2O (R08392, EC 1.14.14.1, 1.14.14.-). Catalysed by cytochrome P450 family 1 subfamily A1: 118987754; cytochrome P450 family 1 subfamily A2: 118987676; cytochrome P450 family 2 subfamily C: 118988005, 118999525; cytochrome P450 family 2 subfamily S1: CYP2S1 (118982087); cytochrome P450 family 2 subfamily W1: CYP2W1 (118995051); cytochrome P450 family 26 subfamily A: CYP26A1 (118987987); cytochrome P450 family 26 subfamily B: CYP26B1 (118988478); cytochrome P450 family 26 subfamily C: CYP26C1 (118988029); cytochrome P450 family 2 subfamily C18: 118988004.
* Retinal <=> Retinoate. Retinal + Oxygen + H2O <=> Retinoate + Hydrogen peroxide (R02125, EC 1.2.3.1). Catalysed by aldehyde oxidase: 118985255, AOX1 (118985256).
* Links Retinol and Retinyl ester. Acyl-CoA + Retinol <=> CoA + Retinyl ester (R02366, EC 2.3.1.76). Catalysed by diacylglycerol O-acyltransferase 1: DGAT1; diacylglycerol O-acyltransferase 2-like protein 4: AWAT2.
* Links Retinyl ester and 11-cis-Retinol. Retinyl ester + H2O <=> 11-cis-Retinol + Fatty acid (R08388, EC 3.1.1.64). Catalysed by retinoid isomerohydrolase / lutein isomerase: RPE65 (118984568).
* 11-cis-Retinol <=> 11-cis-Retinyl palmitate. Palmitoyl-CoA + 11-cis-Retinol <=> CoA + 11-cis-Retinyl palmitate (R08381, EC 2.3.1.76). Catalysed by diacylglycerol O-acyltransferase 1: DGAT1.
* 11-cis-Retinol <=> 11-cis-Retinyl palmitate. Palmitoylphosphatidylcholine + 11-cis-Retinol <=> 11-cis-Retinyl palmitate + 2-Acyl-sn-glycero-3-phosphocholine (R08389, EC 2.3.1.135). Catalysed by phosphatidylcholine-retinol O-acyltransferase: LRAT (118995378).
* Retinol <=> Retinal. Retinol + NADP+ <=> Retinal + NADPH + H+ (R08379, EC 1.1.1.300, 1.1.1.-). Catalysed by short-chain dehydrogenase/reductase 3: DHRS3 (118986332); dehydrogenase/reductase SDR family member 4: 118980798; retinol dehydrogenase 10: RDH10 (118982593); retinol dehydrogenase 11: RDH11 (118976770); retinol dehydrogenase 12: RDH12 (118976801); retinol dehydrogenase 13: RDH13 (118981373).
* Links Retinol and Retinyl ester. Phosphatidylcholine + Retinol <=> 2-Acyl-sn-glycero-3-phosphocholine + Retinyl ester (R08387, EC 2.3.1.135). Catalysed by phosphatidylcholine-retinol O-acyltransferase: LRAT.
* CoA <=> Acyl-carrier protein. CoA + Apo-[acyl-carrier protein] <=> Adenosine 3',5'-bisphosphate + Acyl-carrier protein (R01625, EC 2.7.8.-). Catalysed by 4'-phosphopantetheinyl transferase: AASDHPPT (118988253).
* Pantetheine 4'-phosphate <=> Dephospho-CoA. Dephospho-CoA + H2O <=> Pantetheine 4'-phosphate + AMP (R03036, EC 3.6.1.9). Catalysed by ectonucleotide pyrophosphatase/phosphodiesterase family member 1/3: ENPP1 (118986700), ENPP3 (118986701).
* Acetyl-CoA <=> Malonyl-CoA. Malonyl-CoA <=> Acetyl-CoA + CO2 (R00233, EC 4.1.1.9). Catalysed by malonyl-CoA decarboxylase: MLYCD (118983025).
* Malonyl-CoA <=> Very-long-chain 3-oxoacyl-CoA. Very-long-chain acyl-CoA + Malonyl-CoA <=> Very-long-chain 3-oxoacyl-CoA + CO2 + CoA (R10825, EC 2.3.1.199). Catalysed by elongation of very long chain fatty acids protein 6: ELOVL6; elongation of very long chain fatty acids protein 2: ELOVL2 (118981153); elongation of very long chain fatty acids protein 5: ELOVL5 (118992908); elongation of very long chain fatty acids protein 1: ELOVL1 (119003331); elongation of very long chain fatty acids protein 3: ELOVL3 (118999478); elongation of very long chain fatty acids protein 4: ELOVL4 (118982355); elongation of very long chain fatty acids protein 7: ELOVL7 (118998625).
* Acetoacetyl-CoA <=> Acetoacetate. Succinyl-CoA + Acetoacetate <=> Succinate + Acetoacetyl-CoA (R00410, EC 2.8.3.5). Catalysed by 3-oxoacid CoA-transferase: OXCT2 (118977684), 118993289, OXCT1 (118998810).
* Acetoacetyl-CoA <=> Acetoacetate. ATP + Acetoacetate + CoA <=> AMP + Diphosphate + Acetoacetyl-CoA (R01357, EC 6.2.1.16). Catalysed by acetoacetyl-CoA synthetase: AACS (118991003).
* Cholesterol <=> Cholesterol sulfate. Cholesterol + Sulfate <=> Cholesterol sulfate + H2O (R08941, EC 3.1.6.2). Catalysed by steryl-sulfatase: STS (118974306).
* 3alpha,7alpha-Dihydroxy-5beta-cholestane <=> 3alpha,7alpha,12alpha-Trihydroxy-5beta-cholestane. 3alpha,7alpha-Dihydroxy-5beta-cholestane + [Reduced NADPH---hemoprotein reductase] + Oxygen <=> 3alpha,7alpha,12alpha-Trihydroxy-5beta-cholestane + [Oxidized NADPH---hemoprotein reductase] + H2O (R07204, EC 1.14.14.139). Catalysed by sterol 12-alpha-hydroxylase: CYP8B1.
* Chenodeoxycholoyl-CoA <=> Chenodeoxycholate. Chenodeoxycholoyl-CoA + AMP + Diphosphate <=> Chenodeoxycholate + CoA + ATP (R08743, EC 6.2.1.7). Catalysed by solute carrier family 27 (fatty acid transporter), member 5: SLC27A5.
* Episterol <=> 5,7,24(28)-Ergostatrienol. Episterol + 2 Ferrocytochrome b5 + Oxygen + 2 H+ <=> 5,7,24(28)-Ergostatrienol + 2 Ferricytochrome b5 + 2 H2O (R07505). Catalysed by Delta7-sterol 5-desaturase: SC5D.
* 24-Methylenecholesterol <=> 24-epi-Campesterol. 24-Methylenecholesterol + NADPH + H+ <=> 24-epi-Campesterol + NADP+ (R11096, EC 1.3.1.-). Catalysed by Delta24-sterol reductase: DHCR24.
* beta-Alanine <=> beta-Alanyl-L-lysine. ATP + L-Lysine + beta-Alanine <=> ADP + Orthophosphate + beta-Alanyl-L-lysine (R00910, EC 6.3.2.11). Catalysed by carnosine synthase: CARNS1 (118991816).
* beta-Alanine <=> Carnosine. ATP + L-Histidine + beta-Alanine <=> ADP + Orthophosphate + Carnosine (R01164, EC 6.3.2.11). Catalysed by carnosine synthase: CARNS1.
* Carnosine <=> beta-Alanyl-N(pi)-methyl-L-histidine. S-Adenosyl-L-methionine + Carnosine <=> S-Adenosyl-L-homocysteine + beta-Alanyl-N(pi)-methyl-L-histidine (R02144, EC 2.1.1.22). Catalysed by carnosine N-methyltransferase: CARNMT1 (118976053).
* beta-Alanine <=> Carnosine. Carnosine + H2O <=> beta-Alanine + L-Histidine (R01166, EC 3.4.13.18, 3.4.13.20). Catalysed by beta-Ala-His dipeptidase: CNDP1 (118979685); cytosolic nonspecific dipeptidase: CNDP2 (118979672).
* beta-Alanine + N(pi)-Methyl-L-histidine <=> beta-Alanyl-N(pi)-methyl-L-histidine. ATP + N(pi)-Methyl-L-histidine + beta-Alanine <=> ADP + Orthophosphate + beta-Alanyl-N(pi)-methyl-L-histidine (R03286, EC 6.3.2.11). Catalysed by carnosine synthase: CARNS1.
* beta-Alanine + N(pi)-Methyl-L-histidine <=> beta-Alanyl-N(pi)-methyl-L-histidine. beta-Alanyl-N(pi)-methyl-L-histidine + H2O <=> beta-Alanine + N(pi)-Methyl-L-histidine (R03288, EC 3.4.13.20). Catalysed by beta-Ala-His dipeptidase: CNDP1.
* 3-Oxopropanoate <=> beta-Alanine. beta-Alanine + 2-Oxoglutarate <=> 3-Oxopropanoate + L-Glutamate (R00908, EC 2.6.1.19). Catalysed by 4-aminobutyrate aminotransferase / (S)-3-amino-2-methylpropionate transaminase: ABAT.
* Propanoyl-CoA <=> (S)-Methylmalonyl-CoA. (S)-Methylmalonyl-CoA <=> Propanoyl-CoA + CO2 (R00923, EC 4.1.1.-). Catalysed by ethylmalonyl-CoA/methylmalonyl-CoA decarboxylase: ECHDC1 (118986719).
* Methylmalonate <=> (R)-Methylmalonyl-CoA. Methylmalonate + CoA + ATP <=> (R)-Methylmalonyl-CoA + AMP + Diphosphate (R03383, EC 6.2.1.-). Catalysed by malonyl-CoA/methylmalonyl-CoA synthetase: ACSF3 (118982960).
* Propanoyl-CoA <=> 2-Methylacetoacetyl-CoA. Propanoyl-CoA + Acetyl-CoA <=> CoA + 2-Methylacetoacetyl-CoA (R00927, EC 2.3.1.16). Catalysed by acetyl-CoA acyltransferase 2: ACAA2; acetyl-CoA acyltransferase: HADHB.
* Propanoyl-CoA <=> Enzyme N6-(S-propyldihydrolipoyl)lysine. Propanoyl-CoA + Enzyme N6-(dihydrolipoyl)lysine <=> CoA + Enzyme N6-(S-propyldihydrolipoyl)lysine (R10998, EC 2.3.1.168). Catalysed by 2-oxoisovalerate dehydrogenase E2 component (dihydrolipoyl transacylase): DBT.
* 2,5-Dichloro-4-oxohex-2-enedioate <=> 2,5-Dichloro-carboxymethylenebut-2-en-4-olide. 2,5-Dichloro-carboxymethylenebut-2-en-4-olide + H2O <=> 2,5-Dichloro-4-oxohex-2-enedioate (R06835, EC 3.1.1.45). Catalysed by carboxymethylenebutenolidase: 118984770, CMBL (118998683).
* L-Glutamate <=> L-Glutamine. L-Glutamine + H2O <=> L-Glutamate + Ammonia (R00256, EC 3.5.1.2, 6.3.5.5). Catalysed by glutaminase: GLS2 (118975880), GLS (118985300); carbamoyl-phosphate synthase / aspartate carbamoyltransferase / dihydroorotase: CAD.
* 2-Oxoglutaramate <=> 2-Oxoglutarate. 2-Oxoglutaramate + H2O <=> 2-Oxoglutarate + Ammonia (R00269, EC 3.5.1.3). Catalysed by omega-amidase: NIT2 (118995833).
* L-Glutamate <=> (S)-1-Pyrroline-5-carboxylate. (S)-1-Pyrroline-5-carboxylate + NAD+ + 2 H2O <=> L-Glutamate + NADH + H+ (R00707, EC 1.2.1.88). Catalysed by 1-pyrroline-5-carboxylate dehydrogenase: ALDH4A1.
* 2-Oxoglutarate <=> L-Glutamate. L-Glutamate + NAD+ + H2O <=> 2-Oxoglutarate + Ammonia + NADH + H+ (R00243, EC 1.4.1.3). Catalysed by glutamate dehydrogenase (NAD(P)+): GLUD1.
* Glycine + 2-Oxoglutarate <=> Glyoxylate + L-Glutamate. Glycine + H2O + Oxygen <=> Glyoxylate + Ammonia + Hydrogen peroxide (R00366, EC 1.4.3.3). Catalysed by D-amino-acid oxidase: DAO (118991215).
* Glyoxylate <=> Glycolate. Glycolate + NADP+ <=> Glyoxylate + NADPH + H+ (R00465, EC 1.1.1.79). Catalysed by glyoxylate/hydroxypyruvate reductase: GRHPR.
* Glyoxylate <=> (4R)-4-Hydroxy-2-oxoglutarate. (4R)-4-Hydroxy-2-oxoglutarate <=> Pyruvate + Glyoxylate (R00471, EC 4.1.3.16). Catalysed by 4-hydroxy-2-oxoglutarate aldolase: HOGA1 (118990274).
* (4R)-4-Hydroxy-2-oxoglutarate <=> L-erythro-4-Hydroxyglutamate. L-erythro-4-Hydroxyglutamate + 2-Oxoglutarate <=> (4R)-4-Hydroxy-2-oxoglutarate + L-Glutamate (R05052, EC 2.6.1.1). Catalysed by aspartate aminotransferase, cytoplasmic: GOT1, GOT1L1; aspartate aminotransferase, mitochondrial: GOT2.
* L-erythro-4-Hydroxyglutamate <=> L-1-Pyrroline-3-hydroxy-5-carboxylate. L-1-Pyrroline-3-hydroxy-5-carboxylate + NAD+ + 2 H2O <=> L-erythro-4-Hydroxyglutamate + NADH + H+ (R04444, EC 1.2.1.88). Catalysed by 1-pyrroline-5-carboxylate dehydrogenase: ALDH4A1.
* L-erythro-4-Hydroxyglutamate <=> L-1-Pyrroline-3-hydroxy-5-carboxylate. L-1-Pyrroline-3-hydroxy-5-carboxylate + NADP+ + 2 H2O <=> L-erythro-4-Hydroxyglutamate + NADPH + H+ (R04445, EC 1.2.1.88). Catalysed by 1-pyrroline-5-carboxylate dehydrogenase: ALDH4A1.
* L-erythro-4-Hydroxyglutamate <=> L-4-Hydroxyglutamate semialdehyde. L-erythro-4-Hydroxyglutamate + NADH + H+ <=> L-4-Hydroxyglutamate semialdehyde + NAD+ + H2O (R05051, EC 1.2.1.88). Catalysed by 1-pyrroline-5-carboxylate dehydrogenase: ALDH4A1.
* L-Serine + Glyoxylate <=> Glycine + Hydroxypyruvate. L-Serine + Pyruvate <=> Hydroxypyruvate + L-Alanine (R00585, EC 2.6.1.51). Catalysed by alanine-glyoxylate transaminase / serine-glyoxylate transaminase / serine-pyruvate transaminase: AGXT.
* Pyridoxine <=> Pyridoxine phosphate. ATP + Pyridoxine <=> ADP + Pyridoxine phosphate (R01909, EC 2.7.1.35). Catalysed by pyridoxine kinase: PDXK (118984872).
* Pyridoxine <=> Pyridoxine phosphate. Pyridoxine + Orthophosphate <=> Pyridoxine phosphate + H2O (R01911, EC 3.1.3.74). Catalysed by pyridoxal phosphatase: PDXP (119002374); pyridoxal phosphate phosphatase PHOSPHO2: PHOSPHO2 (118985728).
* Hydroxypyruvate <=> 2-Hydroxy-3-oxopropanoate (R01394, EC 5.3.1.22). Catalysed by hydroxypyruvate isomerase: HYI (119003376).
* Glycine <=> L-2-Amino-3-oxobutanoic acid. Acetyl-CoA + Glycine <=> CoA + L-2-Amino-3-oxobutanoic acid (R00371, EC 2.3.1.29). Catalysed by glycine C-acetyltransferase: GCAT (119002320).
* L-Threonine <=> L-2-Amino-3-oxobutanoic acid. L-Threonine + NAD+ <=> L-2-Amino-3-oxobutanoic acid + NADH + H+ (R01465, EC 1.1.1.103). Catalysed by threonine 3-dehydrogenase: 118984621.
* L-Aspartate <=> N-Acetyl-L-aspartate. Acetyl-CoA + L-Aspartate <=> CoA + N-Acetyl-L-aspartate (R00487, EC 2.3.1.17). Catalysed by aspartate N-acetyltransferase: ASPNAT (118987723).
* L-Aspartate <=> N-Acetyl-L-aspartate. N-Acetyl-L-aspartate + H2O <=> Acetate + L-Aspartate (R00488, EC 3.5.1.15). Catalysed by aspartoacylase: ASPA (118975577).
* D-Aspartate <=> Oxaloacetate. D-Aspartate + H2O + Oxygen <=> Oxaloacetate + Ammonia + Hydrogen peroxide (R00359, EC 1.4.3.1). Catalysed by D-aspartate oxidase: DDO (119000173).
* Acetate <=> Acetyl-CoA. Acetyl-CoA + H2O <=> CoA + Acetate (R00227, EC 3.1.2.1). Catalysed by acetyl-CoA hydrolase: ACOT12 (118977307).
* Acetate <=> Acetyl adenylate. ATP + Acetate <=> Diphosphate + Acetyl adenylate (R00316, EC 6.2.1.1). Catalysed by acetyl-CoA synthetase: ACSS2, ACSS1.
* Acetyl adenylate <=> Acetyl-CoA. Acetyl adenylate + CoA <=> AMP + Acetyl-CoA (R00236, EC 6.2.1.1). Catalysed by acetyl-CoA synthetase: ACSS2, ACSS1.
* Acetaldehyde <=> Acetate. Acetaldehyde + NAD+ + H2O <=> Acetate + NADH + H+ (R00710, EC 1.2.1.3). Catalysed by aldehyde dehydrogenase (NAD+): ALDH1B1, 118981744, ALDH2, ALDH3A2; aldehyde dehydrogenase family 9 member A1: ALDH9A1; aldehyde dehydrogenase family 7 member A1: ALDH7A1.
* Acetaldehyde <=> Acetate. Acetaldehyde + NADP+ + H2O <=> Acetate + NADPH + H+ (R00711, EC 1.2.1.5). Catalysed by aldehyde dehydrogenase (NAD(P)+): ALDH3A1, 118998380, ALDH3B1.
* Pyruvate <=> (R)-Lactate. (R)-Lactate + 2 Ferricytochrome c <=> Pyruvate + 2 Ferrocytochrome c + 2 H+ (R00197, EC 1.1.2.4). Catalysed by D-lactate dehydrogenase (cytochrome): LDHD (118999217).
* Acetyl phosphate <=> Acetate. Acetyl phosphate + H2O <=> Acetate + Orthophosphate (R00317, EC 3.6.1.7). Catalysed by acylphosphatase: ACYP1 (118976797), ACYP2 (118988378).
* Pyruvate <=> Acetyl-CoA. Pyruvate + CoA + NAD+ <=> Acetyl-CoA + CO2 + NADH + H+ (R00209, EC 1.2.1.104). Catalysed by pyruvate dehydrogenase E1 component subunit alpha: PDHA2 (118987076), PDHA1 (118987203); pyruvate dehydrogenase E1 component subunit beta: PDHB (118983387); dihydrolipoyl dehydrogenase: DLD; pyruvate dehydrogenase E2 component (dihydrolipoyllysine-residue acetyltransferase): DLAT (119000524).
* Pyruvate <=> (S)-Lactate. (S)-Lactate + NAD+ <=> Pyruvate + NADH + H+ (R00703, EC 1.1.1.27). Catalysed by L-lactate dehydrogenase: LDHB (118978428), 118978744, LDHA (118983081), 118983082, 118985857, 118992470, 119000583.
* Pyruvate <=> L-Cysteine. L-Cysteine + H2O <=> Hydrogen sulfide + Pyruvate + Ammonia (R00782, EC 4.4.1.1, 4.4.1.13). Catalysed by kynurenine---oxoglutarate transaminase / cysteine-S-conjugate beta-lyase / glutamine---phenylpyruvate transaminase: KYAT1, KYAT3; cystathionine gamma-lyase: CTH.
* L-Cystine <=> Thiocysteine. L-Cystine + H2O <=> Pyruvate + Ammonia + Thiocysteine (R02408, EC 4.4.1.1, 4.4.1.13). Catalysed by kynurenine---oxoglutarate transaminase / cysteine-S-conjugate beta-lyase / glutamine---phenylpyruvate transaminase: KYAT1, KYAT3; cystathionine gamma-lyase: CTH.
* L-Cysteate <=> 3-Sulfopyruvate. L-Cysteate + 2-Oxoglutarate <=> 3-Sulfopyruvate + L-Glutamate (R02433, EC 2.6.1.1). Catalysed by aspartate aminotransferase, cytoplasmic: GOT1, GOT1L1; aspartate aminotransferase, mitochondrial: GOT2.
* Pyruvate <=> Mercaptopyruvate. Mercaptopyruvate + Thioredoxin <=> Hydrogen sulfide + Pyruvate + Thioredoxin disulfide (R03105, EC 2.8.1.2). Catalysed by thiosulfate/3-mercaptopyruvate sulfurtransferase: TST (119002148), MPST (119002149).
* Mercaptopyruvate <=> L-Cysteine. L-Cysteine + 2-Oxoglutarate <=> Mercaptopyruvate + L-Glutamate (R00895, EC 2.6.1.3). Catalysed by cysteine transaminase: CISD1 (118998519).
* 3-Sulfinylpyruvate <=> 3-Sulfino-L-alanine. 3-Sulfino-L-alanine + 2-Oxoglutarate <=> 3-Sulfinylpyruvate + L-Glutamate (R02619, EC 2.6.1.1). Catalysed by aspartate aminotransferase, cytoplasmic: GOT1, GOT1L1; aspartate aminotransferase, mitochondrial: GOT2.
* 3-Sulfino-L-alanine <=> L-Cysteine. L-Cysteine + Oxygen <=> 3-Sulfino-L-alanine (R00893, EC 1.13.11.20). Catalysed by cysteine dioxygenase: CDO1 (118977354).
* L-Cysteine + [Enzyme]-cysteine <=> [Enzyme]-S-sulfanylcysteine. [Enzyme]-cysteine + L-Cysteine <=> [Enzyme]-S-sulfanylcysteine + L-Alanine (R07460, EC 2.8.1.7). Catalysed by cysteine desulfurase: NFS1 (118985421).
* 3-Sulfino-L-alanine <=> Hypotaurine. 3-Sulfino-L-alanine <=> Hypotaurine + CO2 (R02466, EC 4.1.1.15, 4.1.1.29). Catalysed by glutamate decarboxylase: GAD2, GAD1; sulfinoalanine decarboxylase / aspartate 1-decarboxylase: GADL1.
* Taurine <=> L-Cysteate. L-Cysteate <=> Taurine + CO2 (R01682, EC 4.1.1.15, 4.1.1.29). Catalysed by glutamate decarboxylase: GAD2, GAD1; sulfinoalanine decarboxylase / aspartate 1-decarboxylase: GADL1.
* Mercaptopyruvate <=> L-Cysteine. L-Cysteine + 2-Oxoglutarate <=> Mercaptopyruvate + Glutamate (R00896, EC 2.6.1.1). Catalysed by aspartate aminotransferase, cytoplasmic: GOT1, GOT1L1; aspartate aminotransferase, mitochondrial: GOT2.
* Phosphoenolpyruvate <=> Pyruvate. Nucleoside triphosphate + Pyruvate <=> NDP + Phosphoenolpyruvate (R02320, EC 2.7.1.40). Catalysed by pyruvate kinase: 118984120, PKM; pyruvate kinase isozymes R/L: PKLR.
* Oxaloacetate <=> L-Aspartate. L-Aspartate + H2O + Oxygen <=> Oxaloacetate + Ammonia + Hydrogen peroxide (R00357, EC 1.4.3.2). Catalysed by L-amino-acid oxidase: IL4I1.
* 2-Oxoglutarate <=> Succinyl-CoA. 2-Oxoglutarate + CoA + NAD+ <=> Succinyl-CoA + CO2 + NADH + H+ (R08549, EC 1.2.1.105). Catalysed by 2-oxoglutarate dehydrogenase E1 component: OGDH, OGDHL; dihydrolipoyl dehydrogenase: DLD; 2-oxoglutarate dehydrogenase E2 component (dihydrolipoamide succinyltransferase): DLST.
* D-Glutamate <=> D-Glutamine. D-Glutamine + H2O <=> D-Glutamate + Ammonia (R01579, EC 3.5.1.2). Catalysed by glutaminase: GLS2, GLS.
* D-Glutamate <=> 5-Oxo-D-proline. D-Glutamate <=> 5-Oxo-D-proline + H2O (R01583, EC 4.2.1.48). Catalysed by D-glutamate cyclase: DGLUCY (118976806).
* trans,trans-Farnesyl diphosphate <=> Squalene. 2 trans,trans-Farnesyl diphosphate + NADPH + H+ <=> Squalene + 2 Diphosphate + NADP+ (R06223, EC 2.5.1.21). Catalysed by farnesyl-diphosphate farnesyltransferase: FDFT1.
* Lanosterol <=> 4,4-Dimethyl-5alpha-cholesta-8,14,24-trien-3beta-ol. Lanosterol + 6 Reduced ferredoxin + 6 H+ + 3 Oxygen <=> 4,4-Dimethyl-5alpha-cholesta-8,14,24-trien-3beta-ol + Formate + 6 Oxidized ferredoxin + 4 H2O (R12323, EC 1.14.15.36). Catalysed by sterol 14alpha-demethylase: CYP51A1.
* Zymosterol <=> 5alpha-Cholesta-7,24-dien-3beta-ol (R04804, EC 5.3.3.5). Catalysed by cholestenol Delta-isomerase: EBP.
* Desmosterol <=> Cholesterol. Cholesterol + NADP+ <=> Desmosterol + H+ + NADPH (R01457, EC 1.3.1.72). Catalysed by Delta24-sterol reductase: DHCR24.
* 7-Dehydrodesmosterol <=> 7-Dehydrocholesterol. 7-Dehydrodesmosterol + NADPH + H+ <=> 7-Dehydrocholesterol + NADP+ (R07507, EC 1.3.1.72). Catalysed by Delta24-sterol reductase: DHCR24.
* Lathosterol <=> 5alpha-Cholesta-7,24-dien-3beta-ol. Lathosterol + NADP+ <=> 5alpha-Cholesta-7,24-dien-3beta-ol + NADPH + H+ (R05703, EC 1.3.1.72). Catalysed by Delta24-sterol reductase: DHCR24.
* 2-Methylpropanoyl-CoA <=> 2-Methylprop-2-enoyl-CoA. 2-Methylpropanoyl-CoA + Acceptor <=> 2-Methylprop-2-enoyl-CoA + Reduced acceptor (R02661, EC 1.3.8.1, 1.3.8.5, 1.3.8.7, 1.3.99.-). Catalysed by butyryl-CoA dehydrogenase: ACADS; acyl-CoA dehydrogenase: ACADM; short-chain 2-methylacyl-CoA dehydrogenase: ACADSB; isobutyryl-CoA dehydrogenase: ACAD8 (118981500).
* 2-Methylprop-2-enoyl-CoA <=> (S)-3-Hydroxyisobutyryl-CoA. 2-Methylprop-2-enoyl-CoA + H2O <=> (S)-3-Hydroxyisobutyryl-CoA (R04224, EC 4.2.1.17). Catalysed by enoyl-CoA hydratase: ECHS1; enoyl-CoA hydratase / 3-hydroxyacyl-CoA dehydrogenase / 3,2-trans-enoyl-CoA isomerase: EHHADH; enoyl-CoA hydratase / long-chain 3-hydroxyacyl-CoA dehydrogenase: HADHA.
* (S)-3-Hydroxyisobutyryl-CoA <=> (S)-3-Hydroxyisobutyrate. (S)-3-Hydroxyisobutyryl-CoA + H2O <=> CoA + (S)-3-Hydroxyisobutyrate (R05064, EC 3.1.2.4). Catalysed by 3-hydroxyisobutyryl-CoA hydrolase: HIBCH.
* (S)-3-Hydroxyisobutyrate <=> (S)-Methylmalonate semialdehyde. (S)-3-Hydroxyisobutyrate + NAD+ <=> (S)-Methylmalonate semialdehyde + NADH + H+ (R05066, EC 1.1.1.31). Catalysed by 3-hydroxyisobutyrate dehydrogenase: HIBADH (118983583).
* (S)-Methylmalonate semialdehyde <=> Propanoyl-CoA. (S)-Methylmalonate semialdehyde + CoA + NAD+ <=> Propanoyl-CoA + CO2 + NADH + H+ (R00935, EC 1.2.1.27). Catalysed by malonate-semialdehyde dehydrogenase (acetylating) / methylmalonate-semialdehyde dehydrogenase: ALDH6A1.
* (S)-Methylmalonate semialdehyde <=> Methylmalonate. (S)-Methylmalonate semialdehyde + NAD+ + H2O <=> Methylmalonate + NADH + H+ (R03869, EC 1.2.1.3). Catalysed by aldehyde dehydrogenase (NAD+): ALDH1B1, 118981744, ALDH2, ALDH3A2; aldehyde dehydrogenase family 9 member A1: ALDH9A1; aldehyde dehydrogenase family 7 member A1: ALDH7A1.
* (S)-Methylmalonate semialdehyde <=> Methylmalonate. Methylmalonate + Hydrogen peroxide <=> (S)-Methylmalonate semialdehyde + Oxygen + H2O (R03871, EC 1.2.3.1). Catalysed by aldehyde oxidase: 118985255, AOX1.
* (S)-Methylmalonate semialdehyde <=> L-3-Aminoisobutanoate. L-3-Aminoisobutanoate + 2-Oxoglutarate <=> (S)-Methylmalonate semialdehyde + L-Glutamate (R04188, EC 2.6.1.22). Catalysed by 4-aminobutyrate aminotransferase / (S)-3-amino-2-methylpropionate transaminase: ABAT.
* 2-Methylpropanoyl-CoA <=> [Dihydrolipoyllysine-residue (2-methylpropanoyl)transferase] S-(2-methylpropanoyl)dihydrolipoyllysine. 2-Methylpropanoyl-CoA + Enzyme N6-(dihydrolipoyl)lysine <=> CoA + [Dihydrolipoyllysine-residue (2-methylpropanoyl)transferase] S-(2-methylpropanoyl)dihydrolipoyllysine (R02662, EC 2.3.1.168). Catalysed by 2-oxoisovalerate dehydrogenase E2 component (dihydrolipoyl transacylase): DBT.
* (9Z,12Z,15Z)-Octadecatrienoic acid <=> Phosphatidylcholine. Phosphatidylcholine + H2O <=> 1-Acyl-sn-glycero-3-phosphocholine + (9Z,12Z,15Z)-Octadecatrienoic acid (R07859, EC 3.1.1.4). Catalysed by secretory phospholipase A2: PLA2G12A (118977080), PLA2G2F (118977747), PLA2G2E (118977750), PLA2G5 (118977764), PLA2G2C (118977774), PLA2G2D (118977813), PLA2G2A (118977820), PLA2G3 (118991305), PLA2G1B (118991355), PLA2G12B (118993466), 119002062; phospholipase B1, membrane-associated: PLB1 (119001471); cytosolic phospholipase A2: PLA2G4A (118979140); calcium-independent phospholipase A2: PLA2G6 (119002165); HRAS-like suppressor 3: 118991645, 118991681.
